One subsystem of 818.0 (lanl/friendlyNets), a genome-scale metabolic model of Bacteroides thetaiotaomicron: 18 reactions and 16 genes.
The model file names no subsystems; reactions are grouped by the subsystem or pathway that their identifiers have in BiGG, VMH, KEGG or MetaCyc, so a group may be only a fragment of its pathway.

1. ATP:shikimate 3-phosphotransferase, EC 2.7.1.71
   Shikimate + ATP -> 3-phosphoshikimate + ADP + H+  (cytosol)
   Genes: WP_048698595.1

2. Phosphoenolpyruvate:3-phosphoshikimate 5-O-(1-carboxyvinyl)-transferase, EC 2.5.1.19
   Phosphoenolpyruvate + 3-phosphoshikimate <-> Phosphate + 5-O--1-Carboxyvinyl-3-phosphoshikimate  (cytosol)
   Genes: WP_055230142.1

3. 5-O-(1-Carboxyvinyl)-3-phosphoshikimate phosphate-lyase (chorismate-forming), EC 4.2.3.5
   5-O--1-Carboxyvinyl-3-phosphoshikimate -> Phosphate + Chorismate  (cytosol)
   Genes: WP_008761027.1

4. Chorismate pyruvate-lyase (amino-accepting), EC 4.1.3.27
   Chorismate + L-Glutamine -> Anthranilate + Pyruvate + L-Glutamate + H+  (cytosol)
   Genes: WP_008763095.1 and WP_055229450.1

5. N-(5-Phospho-D-ribosyl)anthranilate:pyrophosphate phosphoribosyl-transferase, EC 2.4.2.18
   Anthranilate + PRPP -> PPi + H+ + N-5-phosphoribosyl-anthranilate  (cytosol)
   Genes: WP_016267300.1

6. N-(5-Phospho-beta-D-ribosyl)anthranilate ketol-isomerase, EC 5.3.1.24
   N-5-phosphoribosyl-anthranilate <-> 1-(2-carboxyphenylamino)-1-deoxyribulose 5-phosphate  (cytosol)
   Genes: WP_055229452.1

7. 1-(2-Carboxyphenylamino)-1-deoxy-D-ribulose-5-phosphate carboxy-lyase(cyclizing), EC 4.1.1.48
   H+ + 1-(2-carboxyphenylamino)-1-deoxyribulose 5-phosphate -> H2O + CO2 + Indoleglycerol phosphate  (cytosol)
   Genes: WP_055229451.1

8. (1S,2R)-1-C-(indol-3-yl)glycerol 3-phosphate D-glyceraldehyde-3-phosphate-lyase, EC 4.1.2.8, 4.2.1.20
   Indoleglycerol phosphate <-> Glyceraldehyde3-phosphate + indol  (cytosol)
   Genes: WP_055229449.1 and WP_008763090.1

9. L-serine hydro-lyase (adding indole; L-tryptophan-forming), EC 4.2.1.122, 4.2.1.20
   L-Serine + indol -> L-Tryptophan + H2O  (cytosol)
   Genes: WP_055229449.1 and WP_008763090.1

10. Chorismate pyruvatemutase, EC 5.4.99.5
   Chorismate -> Prephenate  (cytosol)
   Genes: FE838_RS09165 or FE838_RS09175

11. Prephenate:NAD+ oxidoreductase(decarboxylating), EC 1.3.1.12
   Prephenate + NAD -> p-hydroxyphenylpyruvate + NADH + CO2  (cytosol)
   Genes: WP_055230142.1 or FE838_RS09160

12. Prephenate:NADP+ oxidoreductase(decarboxylating), EC 1.3.1.13
   NADP + Prephenate -> NADPH + CO2 + p-hydroxyphenylpyruvate  (cytosol)
   Genes: FE838_RS09160

13. prephenate hydro-lyase (decarboxylating; phenylpyruvate-forming), EC 4.2.1.51, 4.2.1.91
   H+ + Prephenate -> Phenylpyruvate + H2O + CO2  (cytosol)
   Genes: FE838_RS09165 or FE838_RS09175

14. chorismate pyruvate-lyase (amino-accepting; anthranilate-forming), EC 4.1.3.27
   NH3 + Chorismate -> H2O + Pyruvate + H+ + Anthranilate  (cytosol)
   Genes: WP_008763095.1 and WP_055229450.1

15. Shikimate:NADP+ 3-oxidoreductase, EC 1.1.1.25, 1.1.1.282
   NADP + Shikimate <-> 3-Dehydroshikimate + NADPH + H+  (cytosol)
   Genes: WP_055229309.1

16. Phosphoenolpyruvate:D-erythrose-4-phosphate C-(1-carboxyvinyl)transferase (phosphate hydrolysing, 2-carboxy-2-oxoethyl-forming), EC 2.5.1.54, 4.1.2.15
   H2O + Phosphoenolpyruvate + D-Erythrose4-phosphate -> Phosphate + DAHP  (cytosol)
   Genes: FE838_RS09165

17. 2-Dehydro-3-deoxy-D-arabino-heptonate 7-phosphate phosphate-lyase (cyclyzing), EC 4.2.3.4
   DAHP -> 5-Dehydroquinate + Phosphate  (cytosol)
   Genes: WP_008760891.1

18. 3-Dehydroquinate hydro-lyase, EC 4.2.1.10
   5-Dehydroquinate -> H2O + 3-Dehydroshikimate  (cytosol)
   Genes: aroQ

Subsystem: Phenylalanine, tyrosine and tryptophan biosynthesis